Reactions with no subsystem in Weeksella virosa (strain ATCC 43766 / DSM 16922 / JCM 21250 / NBRC 16016 / NCTC 11634 / CL345/78) (part 4 of 4)
Subsystem of Path2Models BMID000000140439, a genome-scale metabolic model of Weeksella virosa (strain ATCC 43766 / DSM 16922 / JCM 21250 / NBRC 16016 / NCTC 11634 / CL345/78). It holds 609 reactions and 335 genes.

456. acyl-[acyl-carrier-protein]:NAD+ oxidoreductase (MNXR56671_i), EC 1.3.1.9
   H(+) + NADH(2-) + a trans-2-enoyl-[acyl-carrier protein] <=> NAD(+) + acyl-[acyl-carrier protein]  (intracellular)
   Genes: MetaCyc_GHXX_454_MONOMER
   KEGG R01403

457. MNXR23954_i, EC 1.3.1.9
   H(+) + NADH(2-) + a trans hexadecenoyl-[acp] <=> a palmitoyl-[acp] + NAD(+)  (intracellular)
   Genes: MetaCyc_GHXX_454_MONOMER

458. [eIF5A-precursor]-deoxyhypusine:NAD+ oxidoreductase (MNXR60418_i), EC 2.5.1.46
   H(+) + NADH(2-) + an [eIF5A-precursor]-N-(4-aminobutylidene)-lysine <=> an [eIF5A-precursor]-deoxyhypusine + NAD(+)  (intracellular)
   Genes: MetaCyc_GHXX_2175_MONOMER
   KEGG R07478

459. MNXR19533_i, EC 2.5.1.46
   H(+) + an [eIF5A-precursor]-deoxyhypusine + propane-1,3-diamine <=> spermidine(3+) + an [eIF5A-precursor]-lysine  (intracellular)
   Genes: MetaCyc_GHXX_2175_MONOMER

460. MNXR62977_i
   an [eIF5A-precursor]-lysine + a [protein]-N-(4-aminobutylidene)-lysine <=> a [protein]-L-lysine + an [eIF5A-precursor]-N-(4-aminobutylidene)-lysine  (intracellular)
   Genes: MetaCyc_GHXX_2175_MONOMER

461. MNXR62976_i
   H(+) + propane-1,3-diamine + a [protein]-N-(4-aminobutylidene)-lysine <=> N-[(E)-4-ammoniobutylidene]propane-1,3-diaminium + a [protein]-L-lysine  (intracellular)
   Genes: MetaCyc_GHXX_2175_MONOMER

462. spermidine:NAD+ oxidoreductase (MNXR17329_i), EC 2.5.1.46
   H(+) + NADH(2-) + N-[(E)-4-ammoniobutylidene]propane-1,3-diaminium <=> spermidine(3+) + NAD(+)  (intracellular)
   Genes: MetaCyc_GHXX_2175_MONOMER
   KEGG R07477

463. MNXR23934_i, EC 1.3.1.9
   H(+) + NADH(2-) + a trans-octadec-2-enoyl-[acp] <=> a stearoyl-[acp] + NAD(+)  (intracellular)

464. MNXR61456_i, EC 1.14.19.2
   2 H2O + an oleoyl-[acp] + an oxidized electron acceptor <=> AH2 + dioxygen + a stearoyl-[acp]  (intracellular)
   Genes: MetaCyc_GHXX_222_MONOMER

465. MNXR63485_i, EC 1.97.1.3
   AH2 + poly(sulfide) macromolecule <=> poly(sulfide) macromolecule + hydrogen sulfide + an oxidized electron acceptor  (intracellular)
   Genes: MetaCyc_GHXX_1812_MONOMER

466. MNXR37787_i
   H(+) + poly(sulfide) macromolecule <=> elemental sulfur + hydrogen sulfide  (intracellular)

467. MNXR24790_i
   elemental sulfur + glutathione <=> S-sulfanylglutathionate(1-)  (intracellular)

468. MNXR37333_i
   2 H(+) + 2 S-sulfanylglutathionate(1-) <=> bisorganyltrisulfane + hydrogen sulfide  (intracellular)

469. MNXR58323_i, EC 1.14.19.-, 1.14.19.6
   2 H2O + linoleate + an oxidized electron acceptor <=> AH2 + oleate + dioxygen  (intracellular)
   Genes: MetaCyc_GHXX_1695_MONOMER

470. MNXR22988_i, EC 6.2.1.3
   diphosphate(3-) + AMP + acyl-CoA <=> CoA + ATP + oleate  (intracellular)
   Genes: MetaCyc_GHXX_1889_MONOMER

471. MNXR11020_i, EC 1.1.3.6
   cholesterol + dioxygen <=> hydrogen peroxide + cholest-5-en-3-one  (intracellular)
   Genes: MetaCyc_GHXX_2166_MONOMER

472. MNXR22310_i, EC 5.3.3.1
   cholest-4-en-3-one <=> cholest-5-en-3-one  (intracellular)
   Genes: MetaCyc_GHXX_2166_MONOMER

473. superoxide:superoxide oxidoreductase (MNXR4893_i), EC 1.15.1.1
   2 H(+) + 2 superoxide <=> hydrogen peroxide + dioxygen  (intracellular)
   Genes: MetaCyc_GHXX_184_MONOMER or MetaCyc_GHXX_446_MONOMER or MetaCyc_GHXX_1126_MONOMER
   KEGG R00275

474. MNXR63418_i, EC 1.14.19.2
   reduced ferredoxin + dioxygen + a stearoyl-[acp] <=> oxidized ferredoxin + 2 H2O + an oleoyl-[acp]  (intracellular)
   Genes: MetaCyc_GHXX_222_MONOMER

475. MNXR22261_i, EC 1.4.3.19
   H(+) + 2-iminoacetate + hydrogen peroxide <=> glycine + dioxygen  (intracellular)

476. MNXR36124_i, EC 3.4.11.2
   S-alkyl-L-cysteine + glycine <=> a [Cys-Gly]-S-conjugate + H2O  (intracellular)
   Genes: MetaCyc_GHXX_1287_MONOMER

477. MNXR63160_i, EC 3.4.11.2
   H2O + 4-hydroxy-2-nonenal-[Cys-Gly] conjugate <=> glycine + 4-hydroxy-2-nonenal-[L-Cys] conjugate  (intracellular)

478. MNXR23949_i, EC 1.3.1.9
   H(+) + NADH(2-) + a trans hex-2-enoyl-[acp] <=> a hexanoyl-[acp] + NAD(+)  (intracellular)

479. MNXR63793_i, EC 2.3.1.41
   H(+) + a hexanoyl-[acp] + malonyl-CoA <=> CoA + CO(2) + a 3-oxo-octanoyl-[acp]  (intracellular)
   Genes: MetaCyc_GHXX_1609_MONOMER or MetaCyc_GHXX_1621_MONOMER

480. MNXR62640_i, EC 2.5.1.3
   2 H(+) + 2-Methyl-4-amino-5-hydroxymethylpyrimidine diphosphate + 2-(2-carboxy-4-methylthiazol-5-yl)ethyl phosphate <=> diphosphate(3-) + CO(2) + thiamine(1+) monophosphate(2-)  (intracellular)
   Genes: MetaCyc_GHXX_1441_MONOMER

481. MNXR24844_i, EC 2.7.7.72
   ATP + a tRNA precursor + 2 CTP(3-) <=> 3 diphosphate(3-) + a tRNA containing a 3' CCA end  (intracellular)
   Genes: MetaCyc_GHXX_2057_MONOMER

482. MNXR63196_i, EC 6.3.4.19
   2 H(+) + diphosphate(3-) + AMP + a [tRNAIle2]-2-lysidine34 <=> a [tRNAIle2]-cytidine34 + ATP + L-lysinium(1+)  (intracellular)
   Genes: MetaCyc_GHXX_1722_MONOMER

483. MNXR20784_i, EC 6.3.4.5
   H(+) + canavaninosuccinate + diphosphate(3-) + AMP <=> O-ureidohomoserine + ATP + L-aspartate(1-)  (intracellular)
   Genes: MetaCyc_GHXX_308_MONOMER or MetaCyc_GHXX_306_MONOMER

484. diphosphate phosphohydrolase (MNXR4373_i), EC 3.6.1.1
   H(+) + 2 phosphate <=> diphosphate(3-) + H2O  (intracellular)
   Genes: MetaCyc_GHXX_1002_MONOMER
   KEGG R00004

485. RXN66-483
   a 2-methyl branched 2,3,4-saturated fatty acid: + CoA + ATP <=> a 2-methyl branched 2,3,4-saturated fatty acyl-CoA: + diphosphate(3-) + AMP  (intracellular)
   Genes: MetaCyc_GHXX_1889_MONOMER

486. MNXR2015_i, EC 6.2.1.3
   diphosphate(3-) + AMP + linoleoyl-CoA(4-) <=> CoA + linoleate + ATP  (intracellular)
   Genes: MetaCyc_GHXX_1889_MONOMER

487. MNXR64141_i, EC 6.2.1.-
   diphosphate(3-) + AMP + a 3-methyl-branched 2,3,4-saturated fatty acyl-CoA <=> CoA + ATP + a 3-methyl-branched 2,3,4-saturated fatty acid  (intracellular)
   Genes: MetaCyc_GHXX_1889_MONOMER

488. MNXR14612_i, EC 2.7.7.48, 2.7.7.6
   diphosphate(3-) + RNA <=> RNA + ribonucleoside triphosphate  (intracellular)
   Genes: MetaCyc_GHXX_738_MONOMER or MetaCyc_GHXX_739_MONOMER or MetaCyc_GHXX_1455_MONOMER

489. MNXR17217_i, EC 2.7.7.56, 2.7.7.8
   RNA + ribonucleoside diphosphate <=> RNA + phosphate  (intracellular)
   Genes: MetaCyc_GHXX_1872_MONOMER

490. MNXR61660_i, EC 3.1.27.1, 3.1.27.5
   RNA + H2O <=> a 3' phosphooligonucleotide + nucleoside 3'-phosphate  (intracellular)
   Genes: MetaCyc_GHXX_1645_MONOMER

491. Nucleoside-2',3'-cyclic-phosphate 3'-nucleotidohydrolase (MNXR56468_i), EC 3.1.4.16
   H2O + a nucleoside 2',3'-cyclic phosphate <=> H(+) + nucleoside 3'-phosphate  (intracellular)
   Genes: MetaCyc_GHXX_1957_MONOMER
   KEGG R03423

492. NTP phosphohydrolase (MNXR6657_i), EC 3.6.1.15, 3.6.4.13
   H2O + ribonucleoside triphosphate <=> 2 H(+) + ribonucleoside diphosphate + phosphate  (intracellular)
   Genes: MetaCyc_GHXX_1646_MONOMER
   KEGG R02319

493. MNXR57105_i, EC 2.7.7.37
   H(+) + alpha-D-hexose 1-phosphate(2-) + ribonucleoside diphosphate <=> a nucleotide diphosphate-aldose + phosphate  (intracellular)
   Genes: MetaCyc_GHXX_430_MONOMER

494. ATP:nucleoside-diphosphate phosphotransferase (MNXR8314_i), EC 2.7.4.6
   H(+) + ATP + ribonucleoside diphosphate <=> ribonucleoside triphosphate + ADP  (intracellular)
   Genes: MetaCyc_GHXX_656_MONOMER
   KEGG R00331

495. MNXR22341_i, EC 6.2.1.3
   diphosphate(3-) + AMP + 3-[(3aS,4S,7aS)-7a-methyl-1,5-dioxo-octahydro-1H-inden-4-yl]propanoyl-CoA <=> CoA + ATP + 9,17-dioxo-1,2,3,4,10,19-hexanorandrostan-5-oate  (intracellular)
   Genes: MetaCyc_GHXX_1889_MONOMER

496. MNXR55347_i, EC 6.2.1.3
   diphosphate(3-) + AMP + α-linolenoyl-CoA <=> CoA + ATP + alpha-linolenate  (intracellular)
   Genes: MetaCyc_GHXX_1889_MONOMER

497. MNXR23952_i, EC 1.3.1.9
   H(+) + NADH(2-) + a trans dodec-2-enoyl-[acp] <=> a dodecanoyl-[acp] + NAD(+)  (intracellular)

498. MNXR62675_i, EC 1.2.1.-
   H(+) + NADH(2-) + propanoyl-CoA <=> CoA + NAD(+) + propanal  (intracellular)

499. MNXR22348_i
   NADH(2-) + H2O <=> (6S)-6beta-hydroxy-1,4,5,6-tetrahydronicotinamide adenine dinucleotide  (intracellular)

500. MNXR22349_i
   NADH(2-) + H2O <=> (6R)-6beta-hydroxy-1,4,5,6-tetrahydronicotinamide adenine dinucleotide  (intracellular)

501. MNXR9877_i, EC 3.6.1.18, 3.6.1.22, 3.6.1.9
   2 H(+) + AMP + NMNH <=> NADH(2-) + H2O  (intracellular)
   Genes: MetaCyc_GHXX_2136_MONOMER

502. MNXR64196_i, EC 2.3.1.117
   H2O + (S)-2,3,4,5-tetrahydrodipicolinate(2-) + succinyl-CoA <=> CoA + L-2-succinylamino-6-oxoheptanedioate(3-)  (intracellular)
   Genes: MetaCyc_GHXX_1988_MONOMER

503. GTP 7,8-8,9-dihydrolase (MNXR2834_i), EC 3.5.4.16
   H2O + GTP <=> H(+) + formate + 7,8-dihydroneopterin 3'-triphosphate(4-)  (intracellular)
   Genes: MetaCyc_GHXX_1231_MONOMER
   KEGG R00424

504. MNXR22864_i
   H2O + formyl-isoglutamine <=> formate + L-isoglutamine  (intracellular)

505. Formyl-L-methionyl peptide amidohydrolase (MNXR7342_i), EC 3.5.1.88
   H2O + formyl-L-methionyl peptide <=> H(+) + formate + methionyl peptide  (intracellular)
   Genes: MetaCyc_GHXX_1820_MONOMER or MetaCyc_GHXX_1986_MONOMER
   KEGG R05635

506. MNXR62672_i, EC 2.3.1.176
   CoA + 3,24-dioxocholest-4-en-26-oyl-CoA <=> 3-oxochol-4-en-24-oyl-CoA + propanoyl-CoA  (intracellular)
   Genes: MetaCyc_GHXX_409_MONOMER

507. MNXR62625_i, EC 2.3.1.9
   CoA + β-ketovaleryl-CoA <=> acetyl-CoA(4-) + propanoyl-CoA  (intracellular)
   Genes: MetaCyc_GHXX_2013_MONOMER

508. MNXR62028_i, EC 2.3.1.9
   CoA + 2-methylacetoacetyl-CoA(4-) <=> acetyl-CoA(4-) + propanoyl-CoA  (intracellular)
   Genes: MetaCyc_GHXX_2013_MONOMER

509. MNXR63875_i, EC 6.4.1.2
   a biotinylated [BCCP dimer] + malonyl-CoA <=> a carboxylated-biotinylated [BCCP dimer] + acetyl-CoA(4-)  (intracellular)
   Genes: MetaCyc_GHXX_683_MONOMER or MetaCyc_GHXX_2014_MONOMER

510. MNXR22346_i, EC 3.1.2.-
   H2O + 3-[(3aS,4S,5R,7aS)-5-hydroxy-7a-methyl-1-oxo-octahydro-1H-inden-4-yl]-3-oxopropanoyl-CoA <=> H(+) + 3-[(3aS,4S,5R,7aS)-5-hydroxy-7a-methyl-1-oxo-octahydro-1H-indene-4-carboxylate + acetyl-CoA(4-)  (intracellular)

511. MNXR63950_i, EC 2.3.1.16, 2.3.1.n11
   CoA + 3-oxo-5,6-dehydrosuberyl-CoA <=> acetyl-CoA(4-) + 2,3-dehydroadipyl-CoA  (intracellular)
   Genes: MetaCyc_GHXX_409_MONOMER

512. MNXR63951_i, EC 4.2.1.17
   H2O + 2,3-dehydroadipyl-CoA <=> 3-hydroxyadipyl-CoA  (intracellular)
   Genes: MetaCyc_GHXX_958_MONOMER or MetaCyc_GHXX_957_MONOMER

513. MNXR61984_i, EC 2.3.3.10
   H2O + acetyl-CoA(4-) + acetoacetyl-CoA <=> H(+) + CoA + (3S)-3-hydroxy-3-methylglutaryl-CoA(5-)  (intracellular)

514. MNXR63213_i, EC 2.3.1.174
   CoA + 3-oxoadipyl-CoA(5-) <=> acetyl-CoA(4-) + succinyl-CoA  (intracellular)
   Genes: MetaCyc_GHXX_409_MONOMER

515. MNXR61630_i, EC 2.8.3.5
   3-oxo monocarboxylic acid + succinyl-CoA <=> 3-oxo-fatty acyl-CoA(4-) + succinate(2-)  (intracellular)
   Genes: MetaCyc_GHXX_172_MONOMER or MetaCyc_GHXX_173_MONOMER

516. MNXR64187_i, EC 6.2.1.5
   ADP + phosphate + succinyl-CoA <=> CoA + succinate(2-) + ATP  (intracellular)
   Genes: MetaCyc_GHXX_508_MONOMER or MetaCyc_GHXX_694_MONOMER

517. MNXR52112_i, EC 1.3.5.4
   succinate(2-) + a menaquinone <=> a menaquinol + fumarate(2-)  (intracellular)
   Genes: MetaCyc_GHXX_920_MONOMER

518. MNXR63934_i, EC 1.3.5.3
   protoporphyrinogen(2-) + 3 a menaquinone <=> 3 a menaquinol + Protoporphyrin  (intracellular)

519. MNXR52452_i, EC 1.1.5.4
   a menaquinol + oxaloacetate <=> a menaquinone + (S)-malate  (intracellular)

520. MNXR62033_i, EC 5.4.99.2
   (R)-methylmalonyl-CoA <=> succinyl-CoA  (intracellular)
   Genes: MetaCyc_GHXX_1316_MONOMER or MetaCyc_GHXX_1881_MONOMER or MetaCyc_GHXX_2104_MONOMER

521. MNXR22800_i
   2 a biotinylated [BCCP monomer] <=> a biotinylated [BCCP dimer]  (intracellular)

522. MNXR61813_i, EC 3.4.24.71
   big endothelin <=> endothelin 1 + a peptide  (intracellular)
   Genes: MetaCyc_GHXX_2092_MONOMER or MetaCyc_GHXX_2094_MONOMER

523. MNXR61786_i, EC 3.4.21.89
   H2O + a peptide with a leader sequence <=> a leader sequence + a peptide  (intracellular)
   Genes: MetaCyc_GHXX_2169_MONOMER

524. MNXR61806_i, EC 3.4.24.32, 3.5.1.28
   H2O + peptidoglycan <=> N-acetylmuramate + a peptide  (intracellular)
   Genes: MetaCyc_GHXX_1829_MONOMER

525. L-Leucyl-tRNA:protein leucyltransferase (MNXR59540_i), EC 2.3.2.6
   Leu-tRNA(Leu) + protein polypeptide chain <=> L-leucyl-protein + polynucleotide  (intracellular)
   Genes: MetaCyc_GHXX_1175_MONOMER
   KEGG R03813

526. MNXR61873_i, EC 3.1.1.29
   H2O + N-substituted aminoacyl-tRNA <=> an N-substituted amino acid + polynucleotide  (intracellular)
   Genes: MetaCyc_GHXX_950_MONOMER

527. MNXR61668_i, EC 3.1.30.1, 3.1.30.2
   H2O + polynucleotide <=> a 5'-phosphooligonucleotide + a 5'-phosphomononucleotide  (intracellular)
   Genes: MetaCyc_GHXX_395_MONOMER

528. MNXR23192_i
   H(+) + HSO(3)(-) <=> HSO(3)(-)  (intracellular)

529. MNXR24306_i, EC 3.1.26.12
   a polycistronic tRNA precursor <=> a polycistronic tRNA precursor + a tRNA precursor with a 5' extension and a long 3' trailer  (intracellular)
   Genes: MetaCyc_GHXX_1645_MONOMER

530. MNXR22911_i, EC 4.2.1.119
   H2O + a trans-2-enoyl-CoA <=> a (3R)-3-hydroxyacyl-CoA  (intracellular)
   Genes: MetaCyc_GHXX_958_MONOMER

531. MNXR22956_i, EC 4.2.1.17
   a cis-2-enoyl-CoA + H2O <=> a (3R)-3-hydroxyacyl-CoA  (intracellular)
   Genes: MetaCyc_GHXX_958_MONOMER or MetaCyc_GHXX_957_MONOMER

532. MNXR20332_i, EC 5.3.3.8
   a cis-3-enoyl-CoA <=> a trans-2-enoyl-CoA  (intracellular)

533. citrate hydroxymutase (MNXR30608_i), EC 4.2.1.3
   isocitrate(3-) <=> citrate  (intracellular)
   Genes: Weevi_0380 or Weevi_1255
   KEGG R01324

534. MNXR62029_i, EC 4.2.1.17
   H2O + methylacrylyl-CoA <=> 3-hydroxy-2-methylpropanoyl-CoA(4-)  (intracellular)
   Genes: MetaCyc_GHXX_958_MONOMER or MetaCyc_GHXX_957_MONOMER

535. MNXR9196_i, EC 5.4.99.19
   a 16S rRNA pseudouridine516 <=> a 16S rRNA uridine516  (intracellular)
   Genes: MetaCyc_GHXX_1155_MONOMER or MetaCyc_GHXX_1195_MONOMER

536. MNXR62226_i, EC 4.1.2.25
   glycolaldehyde + 2-amino-6-(hydroxymethyl)-7,8-dihydropteridin-4-ol <=> 7,8-dihydromonapterin  (intracellular)
   Genes: MetaCyc_GHXX_1127_MONOMER

537. MNXR62606_i, EC 3.1.1.29
   H2O + Asn-tRNA(Asn) <=> 2 H(+) + L-asparagine zwitterion + tRNA(Asn)  (intracellular)
   Genes: MetaCyc_GHXX_950_MONOMER

538. MNXR49662_i, EC 3.2.1.4
   cellodextrin <=> cellulose + H2O  (intracellular)
   Genes: MetaCyc_GHXX_97_MONOMER or MetaCyc_GHXX_1930_MONOMER or MetaCyc_GHXX_1592_MONOMER

539. MNXR2316_i, EC 6.3.3.2
   (6R)-5,10-methenyltetrahydrofolate + ADP + phosphate <=> (6S)-5-formyltetrahydrofolate(2-) + ATP  (intracellular)
   Genes: MetaCyc_GHXX_933_MONOMER

540. MNXR55552_i, EC 2.7.6.5
   H(+) + guanosine 3',5'-bis(diphosphate) + AMP <=> ATP + GDP(2-)  (intracellular)
   Genes: MetaCyc_GHXX_1827_MONOMER

541. MNXR63988_i, EC 1.17.4.-
   H2O + dGDP + an oxidized NrdH glutaredoxin-like protein <=> GDP(2-) + a reduced NrdH glutaredoxin-like protein  (intracellular)

542. MNXR63987_i, EC 1.17.4.-
   H2O + dADP + an oxidized NrdH glutaredoxin-like protein <=> ADP + a reduced NrdH glutaredoxin-like protein  (intracellular)

543. MNXR62119_i, EC 1.17.4.-
   CDP + an oxidized NrdH glutaredoxin-like protein <=> H2O + dCDP + a reduced NrdH glutaredoxin-like protein  (intracellular)

544. MNXR63986_i, EC 1.17.4.-
   UDP + a reduced NrdH glutaredoxin-like protein <=> H2O + dUDP + an oxidized NrdH glutaredoxin-like protein  (intracellular)

545. MNXR61591_i, EC 2.4.1.83
   H(+) + a dolichyl phosphate + GDP-alpha-D-mannose <=> GDP(2-) + a dolichyl β-D-mannosyl phosphate  (intracellular)
   Genes: MetaCyc_GHXX_1322_MONOMER

546. MNXR63890_i, EC 3.2.1.52
   N-acetyl-beta-D-glucosamine + 1,6-anhydro-N-acetyl-beta-muramate <=> N-acetyl-β-D-glucosamine(anhydrous)-N-acetylmuramate + H2O  (intracellular)
   Genes: MetaCyc_GHXX_1767_MONOMER

547. MNXR24228_i, EC 3.5.1.28
   GlcNAc-1,6-anhMurNAc-L-Ala-γ-D-Glu-DAP-D-Ala + H2O <=> N-acetyl-β-D-glucosamine(anhydrous)-N-acetylmuramate + L-alanyl-gamma-D-glutamyl-meso-diaminopimelate-D-alanine  (intracellular)
   Genes: MetaCyc_GHXX_1829_MONOMER

548. MNXR62415_i, EC 3.2.1.52
   H2O + an N-acetyl-D-galactosalaminyl-[glycoprotein] <=> Polysaccharide + N-acetyl-beta-D-galactosamine  (intracellular)
   Genes: MetaCyc_GHXX_1767_MONOMER

549. MNXR22021_i, EC 3.1.1.1
   H2O + salicyl-6-hydroxy-2-cyclohexene-on-oyl <=> H(+) + salicyl alcohol + 6-hydroxy-2-cyclohexen-one-carboxylate  (intracellular)
   Genes: MetaCyc_GHXX_583_MONOMER

550. MNXR22022_i, EC 3.1.1.1
   H2O + benzyl-6-hydroxy-2-cyclohexene-on-oyl <=> H(+) + benzyl alcohol + 6-hydroxy-2-cyclohexen-one-carboxylate  (intracellular)
   Genes: MetaCyc_GHXX_583_MONOMER

551. MNXR62645_i, EC 3.2.1.52
   H2O + beta-D-GlcpNAc-(1->4)-beta-D-GlcpNAc-(1->4)-beta-D-GlcpNAc <=> N-acetyl-D-glucosamine + N,N'-diacetylchitobiose  (intracellular)
   Genes: MetaCyc_GHXX_1767_MONOMER

552. MNXR61712_i, EC 3.2.1.52
   an N-acetyl-β-D-hexosaminide + H2O <=> an N-acetyl-β-D-hexosamine + A  (intracellular)
   Genes: MetaCyc_GHXX_1767_MONOMER

553. chloride:hydrogen-peroxide oxidoreductase (MNXR56638_i), EC 1.11.1.10, 1.11.1.-
   2 H2O + chloride salt <=> H(+) + hydrogen peroxide + A + Cl(-)  (intracellular)
   Genes: MetaCyc_GHXX_2023_MONOMER
   KEGG R00052

554. MNXR19655_i, EC 3.1.22.4
   DNA combined with exogenous DNA to form a recombinational junction <=> resolution of recombinational junction formation of two intact strands  (intracellular)
   Genes: MetaCyc_GHXX_1987_MONOMER or MetaCyc_GHXX_829_MONOMER

555. MNXR24138_i, EC 4.2.99.18
   a DNA containing a apyrimidinic site <=> a damaged DNA pyrimidine  (intracellular)
   Genes: MetaCyc_GHXX_642_MONOMER or MetaCyc_GHXX_789_MONOMER

556. MNXR20028_i, EC 4.2.99.18
   a 3'-terminal unsaturated sugar + a 5'-phosphopolynucleotide <=> a DNA containing abasic site  (intracellular)
   Genes: MetaCyc_GHXX_642_MONOMER or MetaCyc_GHXX_789_MONOMER

557. MNXR63330_i, EC 2.7.7.37
   H(+) + UDP + beta-L-arabinose 1-phosphate(2-) <=> UDP-L-arabinose(2-) + phosphate  (intracellular)
   Genes: MetaCyc_GHXX_430_MONOMER

558. MNXR61838_i, EC 5.99.1.3
   ATP + double-stranded DNA <=> a negatively supercoiled DNA + ADP + phosphate  (intracellular)
   Genes: MetaCyc_GHXX_1295_MONOMER or MetaCyc_GHXX_1370_MONOMER or MetaCyc_GHXX_1402_MONOMER

559. MNXR20040_i, EC 5.99.1.2
   a negatively supercoiled DNA <=> a relaxed DNA  (intracellular)
   Genes: MetaCyc_GHXX_1368_MONOMER or MetaCyc_GHXX_315_MONOMER or MetaCyc_GHXX_565_MONOMER

560. MNXR37391_i, EC 2.7.8.13
   ditrans,octacis-undecaprenyl phosphate + UDP-N-acetylmuramoyl-L-alanyl-γ-D-glutamyl-L-lysyl-D-alanine <=> N-acetylmuramoyl-L-alanyl-γ-D-glutamyl-L-lysyl- D-alanyl-diphosphoundecaprenol + UMP(2-)  (intracellular)
   Genes: MetaCyc_GHXX_706_MONOMER

561. MNXR62354_i, EC 2.4.1.227
   H(+) + N-acetylmuramoyl-L-alanyl-D-glutamyl-L-lysyl-D-alanine-diphosphoundecaprenyl-N-acetylglucosamine + UDP <=> N-acetylmuramoyl-L-alanyl-γ-D-glutamyl-L-lysyl- D-alanyl-diphosphoundecaprenol + UDP-N-acetyl-alpha-D-glucosamine(2-)  (intracellular)
   Genes: MetaCyc_GHXX_703_MONOMER

562. MNXR62270_i, EC 2.4.1.227
   H(+) + N-acetylglucosamine--N-acetylmuramyl-(pentapeptide) pyrophosphoryl-decaprenol + UDP <=> N-acetylmuramoyl-pentapeptide-diphospho-decaprenol + UDP-N-acetyl-alpha-D-glucosamine(2-)  (intracellular)
   Genes: MetaCyc_GHXX_703_MONOMER

563. MNXR62269_i, EC 2.7.8.-
   UDP-N-acetylmuramoyl-L-alanyl-D-glutamyl-6-carboxy-L-lysyl-D-alanyl-D-alanine + trans,octacis-decaprenyl phosphate <=> N-acetylmuramoyl-pentapeptide-diphospho-decaprenol + UMP(2-)  (intracellular)
   Genes: MetaCyc_GHXX_706_MONOMER

564. MNXR36198_i, EC 2.7.8.13
   UDP-N-acetylmuramoyl-L-alanyl-gamma-D-glutamyl-L-lysyl-D-alanyl-D-alanine(3-) + ditrans,octacis-undecaprenyl phosphate <=> undecaprenyldiphosphonato-N-acetylmuramoyl-L-alanyl-D-gamma-glutamyl-L-lysyl-D-alanyl-D-alanine + UMP(2-)  (intracellular)
   Genes: MetaCyc_GHXX_706_MONOMER

565. RXN-14025
   UMP(2-) + H2O <=> uridine + phosphate  (intracellular)

566. MNXR24206_i, EC 2.7.7.-
   an insertion sequence element IS30 <=> an insertion sequence IS30 with integrated transposon  (intracellular)
   Genes: MetaCyc_GHXX_319_MONOMER

567. Sugar-phosphate phosphohydrolase (MNXR59188_i), EC 3.1.3.23
   H2O + sugar phosphate <=> sucrose + phosphate  (intracellular)
   Genes: MetaCyc_GHXX_1715_MONOMER
   KEGG R00804

568. MNXR62026_i, EC 2.1.2.9
   (6S)-5,6,7,8-tetrahydrofolate + N-formylmethionyl-tRNA(fMet) <=> 10-formyltetrahydrofolate(2-) + L-methionyl-tRNA(fMet)  (intracellular)
   Genes: MetaCyc_GHXX_1710_MONOMER

569. MNXR63918_i, EC 3.1.2.-
   H2O + 3-trans,5-cis-tetradecadienoyl-CoA <=> H(+) + CoA + 3-trans,5-cis-tetradecadienoate  (intracellular)

570. MNXR63919_i
   3-trans,5-cis-tetradecadienoyl-CoA <=> 2-trans,5-cis-tetradecadienoyl-CoA  (intracellular)

571. MNXR24269_i
   H2O + 2-trans,5-cis-tetradecadienoyl-CoA <=> 3-hydroxy-5-cis-tetradecenoyl-CoA  (intracellular)
   Genes: MetaCyc_GHXX_958_MONOMER

572. MNXR62032_i, EC 5.1.99.1
   (S)-methylmalonyl-CoA <=> (R)-methylmalonyl-CoA  (intracellular)
   Genes: MetaCyc_GHXX_37_MONOMER

573. MNXR20666_i, EC 3.1.3.48
   H2O + a protein-L-tyrosine phosphate <=> a [protein]-L-tyrosine + phosphate  (intracellular)
   Genes: MetaCyc_GHXX_2_MONOMER

574. MNXR19561_i, EC 2.7.10.1, 2.7.10.2
   H(+) + ADP + a protein-L-tyrosine phosphate <=> ATP + a [protein]-L-tyrosine  (intracellular)
   Genes: MetaCyc_GHXX_607_MONOMER

575. MNXR20037_i, EC 5.3.3.14
   a cis-Δ3-decenoyl-[acp] <=> a trans-Δ2-decenoyl-[acp]  (intracellular)

576. D-arabinose-5-phosphate aldose-ketose-isomerase (MNXR300_i), EC 5.3.1.13
   D-arabinose 5-phosphate <=> D-ribulose 5-phosphate(2-)  (intracellular)
   Genes: MetaCyc_GHXX_648_MONOMER
   KEGG R01530

577. MNXR20792_i
   (S)-4,5-dihydroxypentane-2,3-dione <=> (2S,4S)-2-methyl-2,4-dihydroxydihydrofuran-3-one  (intracellular)

578. MNXR20794_i
   H2O + (2S,4S)-2-methyl-2,4-dihydroxydihydrofuran-3-one <=> (2S,4S)-2-methyl-2,3,3,4-tetrahydroxytetrahydrofuran  (intracellular)

579. MNXR62124_i
   (S)-4,5-dihydroxypentane-2,3-dione <=> (2R,4S)-2-methyl-2,4-dihydroxydihydrofuran-3-one  (intracellular)

580. MNXR62125_i
   H2O + (2R,4S)-2-methyl-2,4-dihydroxydihydrofuran-3-one <=> (2R,4S)-2-methyltetrahydrofuran-2,3,3,4-tetrol  (intracellular)

581. MNXR9339_i, EC 3.1.3.73
   H2O + adenosylcobalamin 5'-phosphate <=> adenosylcobalamin + phosphate  (intracellular)

582. MNXR37313_i
   beta-D-glucose 1-phosphate(2-) <=> alpha-D-glucose 1-phosphate(2-)  (intracellular)

583. D-Glucose-1-phosphate phosphohydrolase (MNXR33042_i), EC 3.1.3.10
   H2O + alpha-D-glucose 1-phosphate(2-) <=> D-glucopyranose + phosphate  (intracellular)
   KEGG R00304

584. MNXR63871_i
   ADP + single-stranded DNA + phosphate <=> a supercoiled duplex DNA + ATP  (intracellular)
   Genes: MetaCyc_GHXX_531_MONOMER or MetaCyc_GHXX_647_MONOMER or MetaCyc_GHXX_1801_MONOMER or MetaCyc_GHXX_2015_MONOMER or MetaCyc_GHXX_2038_MONOMER or MetaCyc_GHXX_2164_MONOMER

585. MNXR49336_i, EC 5.2.1.8
   peptidylproline (ω = 180) <=> peptidylproline (ω = 0)  (intracellular)
   Genes: MetaCyc_GHXX_386_MONOMER or MetaCyc_GHXX_781_MONOMER or MetaCyc_GHXX_1118_MONOMER or MetaCyc_GHXX_1664_MONOMER or MetaCyc_GHXX_1665_MONOMER or MetaCyc_GHXX_2146_MONOMER

586. RXN-14026
   CMP + H2O <=> cytidine + phosphate  (intracellular)

587. MNXR21182_i
   4 H2O + 2 a peptidoglycan dimer (mycobacteria) <=> H(+) + a peptidoglycan with D,D cross-links (mycobacteria) + 4 D-alanine zwitterion + ω, mono-trans,octa-cis-decaprenyl diphosphate  (intracellular)
   Genes: MetaCyc_GHXX_918_MONOMER

588. MNXR21372_i, EC 2.4.1.-
   H(+) + ω, mono-trans,octa-cis-decaprenyl diphosphate + a peptidoglycan dimer (mycobacteria) <=> 2 N-acetylglucosamine--N-acetylmuramyl-(pentapeptide) pyrophosphoryl-decaprenol  (intracellular)

589. MNXR21181_i
   4 H2O + 2 a peptidoglycan dimer (mycobacteria) <=> H(+) + a peptidoglycan with L,D cross-links (mycobacteria) + 4 D-alanine zwitterion + ω, mono-trans,octa-cis-decaprenyl diphosphate  (intracellular)

590. MNXR62348_i, EC 3.4.16.4
   a peptidoglycan dimer (meso-diaminopimelate containing) + 2 H2O <=> a peptidoglycan with D,D cross-links (meso-diaminopimelate containing) + 2 D-alanine zwitterion + Undecaprenyl diphosphate  (intracellular)
   Genes: MetaCyc_GHXX_708_MONOMER

591. MNXR61525_i, EC 2.4.1.129
   undecaprenyldiphosphonato-N-acetyl-(N-acetylglucosaminyl)muramoyl-L-alanyl-gamma-D-glutamyl-L-lysyl-D-alanyl-D-alanine + peptidoglycan <=> peptidoglycan + Undecaprenyl diphosphate  (intracellular)
   Genes: MetaCyc_GHXX_1584_MONOMER or MetaCyc_GHXX_708_MONOMER or MetaCyc_GHXX_918_MONOMER or MetaCyc_GHXX_1514_MONOMER

592. MNXR62355_i, EC 2.4.1.129
   H(+) + a peptidoglycan dimer (tetrapeptide) + Undecaprenyl diphosphate <=> 2 N-acetylmuramoyl-L-alanyl-D-isoglutaminyl-N-(β-D-asparaginyl)-L-lysyl-D-alanine-diphosphoundecaprenyl-N-acetylglucosamine  (intracellular)
   Genes: MetaCyc_GHXX_1584_MONOMER or MetaCyc_GHXX_708_MONOMER or MetaCyc_GHXX_918_MONOMER or MetaCyc_GHXX_1514_MONOMER

593. MNXR62347_i, EC 2.4.1.129
   H(+) + a peptidoglycan dimer (S. aureus) + Undecaprenyl diphosphate <=> 2 undecaprenyldiphospho-N-acetyl-(N-acetylglucosaminyl)muramoyl-L-alanyl-D-isoglutaminyl-(glycyl)5-L-lysyl-D-alanyl-D-alanine  (intracellular)
   Genes: MetaCyc_GHXX_1584_MONOMER or MetaCyc_GHXX_708_MONOMER or MetaCyc_GHXX_918_MONOMER or MetaCyc_GHXX_1514_MONOMER

594. MNXR63920_i, EC 2.4.1.129
   H(+) + a peptidoglycan dimer (meso-diaminopimelate containing) + Undecaprenyl diphosphate <=> 2 N-acetylmuramoyl-L-alanyl-D-glutamyl-meso-2,6-diaminopimelyl-D-alanyl-D-alanine-diphosphoundecaprenyl-N-acetylglucosamine  (intracellular)
   Genes: MetaCyc_GHXX_1584_MONOMER or MetaCyc_GHXX_708_MONOMER or MetaCyc_GHXX_918_MONOMER or MetaCyc_GHXX_1514_MONOMER

595. MNXR62357_i, EC 2.4.1.129
   H(+) + a peptidoglycan dimer (E. faeciums) + Undecaprenyl diphosphate <=> 2 N-acetylmuramoyl-L-alanyl-D-isoglutaminyl-N-(β-D-asparaginyl)-L-lysyl-D-alanyl-D-alanine-diphosphoundecaprenyl-N-acetylglucosamine  (intracellular)
   Genes: MetaCyc_GHXX_1584_MONOMER or MetaCyc_GHXX_708_MONOMER or MetaCyc_GHXX_918_MONOMER or MetaCyc_GHXX_1514_MONOMER

596. MNXR63873_i, EC 2.7.7.-
   single-stranded DNA <=> a short RNA Segment  (intracellular)
   Genes: MetaCyc_GHXX_2047_MONOMER

597. MNXR11325_i, EC 2.7.8.26
   H(+) + GMP(3-) + adenosylcobalamin 5'-phosphate <=> adenosylcobinamide-GDP + alpha-ribazole 5'-phosphate(2-)  (intracellular)
   Genes: MetaCyc_GHXX_2045_MONOMER

598. MNXR61732_i, EC 3.2.1.96
   H2O + a glycopeptide-D-mannosyl-N4-(N-acetyl-D-glucosaminyl)2-asparagine <=> a glycopeptide-D-mannosyl-N4-N-acetyl-D-glucosamine + N-acetyl-D-glucosamine-asparagine  (intracellular)
   Genes: MetaCyc_GHXX_1977_MONOMER

599. MNXR20312_i
   a protein with oxidized disulfide bonds <=> a protein with reduced sulfide groups  (intracellular)
   Genes: MetaCyc_GHXX_1946_MONOMER

600. beta-Lactamhydrolase (MNXR37040_i), EC 3.5.2.6
   beta-lactam + H2O <=> a substituted β-amino acid  (intracellular)
   Genes: MetaCyc_GHXX_87_MONOMER or MetaCyc_GHXX_479_MONOMER or MetaCyc_GHXX_675_MONOMER or MetaCyc_GHXX_915_MONOMER or MetaCyc_GHXX_1125_MONOMER or MetaCyc_GHXX_1386_MONOMER or MetaCyc_GHXX_1747_MONOMER or MetaCyc_GHXX_1803_MONOMER or MetaCyc_GHXX_1936_MONOMER
   KEGG R03743

601. MNXR14470_i, EC 3.2.1.-, 3.2.1.20, 3.2.1.3
   H2O + nigerose <=> 2 alpha-D-glucose  (intracellular)
   Genes: MetaCyc_GHXX_97_MONOMER or MetaCyc_GHXX_1930_MONOMER

602. MNXR61972_i, EC 2.4.1.21
   ADP + alpha-D-glucose <=> ADP-D-glucose + alpha-D-glucose  (intracellular)
   Genes: MetaCyc_GHXX_1017_MONOMER

603. MNXR19366_i, EC 2.3.1.100
   CoA + O-palmitoyl-[myelin proteolipid] <=> MNXM19499_i + palmitoyl-CoA  (intracellular)
   Genes: MetaCyc_GHXX_1652_MONOMER

604. MNXR24324_i, EC 3.1.13.1
   AMP + RNase II substrate with no poly-A tail <=> RNase II poly-A substrate mRNA  (intracellular)
   Genes: MetaCyc_GHXX_1645_MONOMER

605. MNXR62102_i, EC 2.5.1.17
   ATP + cob(I)yrinate a,c-diamide <=> adenosylcob(III)yrinate a,c-diamide + triphosphate(4-)  (intracellular)
   Genes: MetaCyc_GHXX_1897_MONOMER

606. MNXR26369_i, EC 6.3.2.10
   H(+) + UDP-N-acetylmuramoyl-L-alanyl-gamma-D-glutamyl-L-lysyl-D-alanyl-D-alanine(3-) + ADP + phosphate <=> ATP + D-alanyl-D-alanine + UDP-N-acetylmuramoyl-L-alanyl-D-gamma-glutamyl-L-lysine(3-)  (intracellular)
   Genes: MetaCyc_GHXX_213_MONOMER

607. BIOMASS_REACTION
   glycine + L-tyrosine zwitterion + L-aspartate(1-) + L-lysinium(1+) + L-threonine zwitterion + L-isoleucine zwitterion + L-leucine zwitterion + L-valine zwitterion + L-argininium(1+) + L-asparagine zwitterion + glutamate(1-) + L-glutamine zwitterion + L-proline + L-histidine zwitterion + L-alanine zwitterion + L-serine + L-cysteine zwitterion + L-methionine zwitterion + L-phenylalanine + L-tryptophan zwitterion + AMP + GMP(3-) + CMP + UMP(2-) + dAMP + dGMP(2-) + dCMP(2-) + dTMP + glycogen + ATP => ADP + phosphate + biomass  (biomass)

608. MNXR19827_i, EC 3.4.11.-, 3.4.11.2, 3.4.21.-
   polypeptide <=> 2 polypeptide  (intracellular)
   Genes: MetaCyc_GHXX_1287_MONOMER

609. MNXR20651_i, EC 2.7.4.1
   ATP + long chain polyphosphate <=> long chain polyphosphate + ADP  (intracellular)
   Genes: MetaCyc_GHXX_375_MONOMER or MetaCyc_GHXX_2002_MONOMER